AGORA2 Acinetobacter baumannii Naval 78: Others
Organism: Acinetobacter baumannii Naval 78
4 reactions and 8 genes.

- Malonate + H+ -> Acetate + CO2 in the cytosol. Malonate decarboxylase (EC 4.1.1.89), encoded by ACINNAV78_RS23340 and unknown gene and ACINNAV78_RS23330 and ACINNAV78_RS23350 and ACINNAV78_RS23345 and unknown genes. MetaNetX MNXR8903.
- NADP+ + Protein dithiol <-> H+ + NADPH + Protein disulfide in the cytosol. NADPH protein-disulfide oxidoreductase, encoded by ACINNAV78_RS22365. MetaNetX MNXR7442.
- Ubiquinone-8 + Tricarballylate -> cis-Aconitate + Ubiquinol-8 in the cytosol. Tricarballylate oxidase, encoded by ACINNAV78_RS16995 and ACINNAV78_RS16990. MetaNetX MNXR80843.
- H2O + Peptide-L-methionine + Oxidized thioredoxin <-> Peptide-L-methionine (R)-S-oxide + Reduced thioredoxin in the cytosol. Peptide-methionine thioredoxin-disulfide S-oxidoreductase, encoded by ACINNAV78_RS06245. MetaNetX MNXR85179.